One subsystem of AGORA 1.03 Alistipes shahii WAL 8301, a genome-scale metabolic model of Alistipes shahii WAL 8301: 24 reactions and 16 genes.

1. Carbamoyl-Phosphate Synthase (Glutamine-Hydrolysing), EC 6.3.5.5
   2 ATP + L-glutamine + H2O + Bicarbonate => 2 ADP + Carbamoyl phosphate + L-glutamate(1-) + 2 H+ + phosphate  (cytosol)
   Genes: 717959.3.peg.1605 or 717959.3.peg.1606

2. aspartate carbamoyltransferase, EC 2.1.3.2
   L-aspartate(1-) + Carbamoyl phosphate => N-Carbamoyl-L-aspartate + H+ + phosphate  (cytosol)
   Genes: 717959.3.peg.1598

3. Dihydroorotase, EC 3.5.2.3
   (S)-dihydroorotate + H2O <=> N-Carbamoyl-L-aspartate + H+  (cytosol)
   Genes: 717959.3.peg.1607

4. CTP Synthase (Glutamine), EC 6.3.4.2
   ATP + L-glutamine + H2O + UTP => ADP + CTP + L-glutamate(1-) + 2 H+ + phosphate  (cytosol)
   Genes: 717959.3.peg.3100

5. dihydoorotic acid dehydrogenase (quinone8)
   (S)-dihydroorotate + Ubiquinone-8 => Orotate + Ubiquinol-8  (cytosol)
   Genes: 717959.3.peg.1603 or 717959.3.peg.1604 or 717959.3.peg.604

6. Orotidine-5-phosphate pyrophosphate phosphoribosyltransferase
   Orotate + 5-Phospho-alpha-D-ribose 1-diphosphate => Orotidine 5-phosphate + Diphosphate  (cytosol)
   Genes: 717959.3.peg.1599

7. Orotidine-5-Phosphate Decarboxylase, EC 4.1.1.23
   H+ + Orotidine 5-phosphate => CO2 + UMP  (cytosol)
   Genes: 717959.3.peg.1602

8. dihydroorotic acid (menaquinone-8)
   (S)-dihydroorotate + Menaquinone 8 => Menaquinol 8 + Orotate  (cytosol)
   Genes: 717959.3.peg.1603 or 717959.3.peg.1604 or 717959.3.peg.604

9. thymidine kinase GTPThymidine
   GTP + Thymidine => dTMP + GDP + H+  (cytosol)

10. Uridine Kinase (ATP:Uridine), EC 2.7.1.213, 2.7.1.48
   ATP + Uridine => ADP + H+ + UMP  (cytosol)
   Genes: g.3099.peg.1084 or g.3099.peg.2799

11. cytidine kinase (dCTP:Cytidine)
   Cytidine + dCTP => CMP + dCDP + H+  (cytosol)
   Genes: g.3099.peg.1084

12. cytidine kinase (dUTP:Cytidine)
   Cytidine + dUTP => CMP + dUDP + H+  (cytosol)
   Genes: g.3099.peg.1084

13. cytidine kinase (dATP:Cytidine)
   Cytidine + dATP => CMP + dADP + H+  (cytosol)
   Genes: g.3099.peg.1084

14. cytidine kinase (dGTP:Cytidine)
   Cytidine + dGTP => CMP + dGDP + H+  (cytosol)
   Genes: g.3099.peg.1084

15. cytidine kinase (dTTP:Cytidine)
   Cytidine + dTTP => CMP + dTDP + H+  (cytosol)
   Genes: g.3099.peg.1084

16. uridine kinase (GTP:Uridine), EC 2.7.1.48
   GTP + Uridine => GDP + H+ + UMP  (cytosol)
   Genes: g.3099.peg.1084 or g.3099.peg.2799

17. Urik3, EC 2.7.1.48
   ITP(3-) + Uridine => H+ + IDP(3-) + UMP  (cytosol)
   Genes: g.3099.peg.1084 or g.3099.peg.2799

18. uridine kinase (UTP:Uridine)
   Uridine + UTP => H+ + UDP + UMP  (cytosol)
   Genes: g.3099.peg.1084

19. uridine kinase (dCTP:Uridine)
   dCTP + Uridine => dCDP + H+ + UMP  (cytosol)
   Genes: g.3099.peg.1084

20. uridine kinase (dUTP:Uridine)
   dUTP + Uridine => dUDP + H+ + UMP  (cytosol)
   Genes: g.3099.peg.1084

21. uridine kinase (dATP:Uridine)
   dATP + Uridine => dADP + H+ + UMP  (cytosol)
   Genes: g.3099.peg.1084

22. uridine kinase (dGTP:Uridine)
   dGTP + Uridine => dGDP + H+ + UMP  (cytosol)
   Genes: g.3099.peg.1084

23. uridine kinase (dTTP:Uridine)
   dTTP + Uridine => dTDP + H+ + UMP  (cytosol)
   Genes: g.3099.peg.1084

24. yUMP synthetase
   alpha-D-Ribose 5-phosphate + uracil <=> H2O + Pseudouridine 5-phosphate  (cytosol)
   Genes: (g.3099.peg.878 and g.3099.peg.444) or (g.3099.peg.559 and g.3099.peg.2045 and unknown genes

Subsystem: Pyrimidine synthesis